Variovorax_paradoxus_EPS_SEED_model (yw595/SEED): Reactions with no subsystem (part 1 of 4)
Organism: Variovorax paradoxus EPS
441 reactions and 360 genes.

1. FACOAL170(ISO) (rxn05252), EC 6.2.1.3
   ATP + CoA + H+ + fa11 => PPi + AMP + fa11coa  (cytosol)
   Genes: (peg.5787) or (peg.5689) or (peg.902) or (peg.5625) or (peg.88) or (peg.2146) or (peg.4355) or (peg.2298) or (peg.4398) or (peg.1707) or (peg.435) or (peg.1452) or (peg.3694) or (peg.2923) or (peg.4270) or (peg.5491) or (peg.5522) or (peg.4461) or (peg.5424) or (peg.3438) or (peg.2152) or (peg.1694)

2. isoheptadecanoyl-1-acylglycerol-3-phosphate O-acyltransferase (rxn10214), EC 2.3.1.51
   fa11coa + 1-isoheptadecanoyl-sn-glycerol 3-phosphate => CoA + 1,2-diisoheptadecanoyl-sn-glycerol 3-phosphate  (cytosol)
   Genes: (peg.1020) or (peg.5352) or (peg.5275)

3. isoheptadecanoyl-Diacylglycerol kinase (rxn10253), EC 2.7.1.107
   ATP + 1,2-Diisoheptadecanoyl-sn-glycerol <=> ADP + 1,2-diisoheptadecanoyl-sn-glycerol 3-phosphate  (cytosol)
   Genes: peg.2600

4. isoheptadecanoyl-phosphatidate cytidylyltransferase (rxn10220), EC 2.7.7.41
   CTP + 1,2-diisoheptadecanoyl-sn-glycerol 3-phosphate <=> PPi + CDP-1,2-diisoheptadecanoylglycerol  (cytosol)
   Genes: (peg.5353) or (peg.1019) or (peg.3366)

5. isoheptadecanoyl-CDPdiacylglycerol:sn-glycerol-3-phosphate 3-phosphatidyltransferase (rxn10259), EC 2.7.8.5
   Glycerol-3-phosphate + CDP-1,2-diisoheptadecanoylglycerol <=> CMP + Diisoheptadecanoylphosphatidylglycerophosphate  (cytosol)
   Genes: (peg.2009) or (peg.5348)

6. isoheptadecanoyl-Phosphatidylglycerophosphate phosphohydrolase (rxn10265), EC 3.1.3.27
   H2O + Diisoheptadecanoylphosphatidylglycerophosphate => Phosphate + H+ + Diisoheptadecanoylphosphatidylglycerol  (cytosol)
   Genes: (peg.5462) or (peg.534)

7. isoheptadecanoyl-cardiolipin synthase (rxn10337)
   2 Diisoheptadecanoylphosphatidylglycerol <=> Glycerol + Isoheptadecanoylcardiolipin (B. subtilis)  (cytosol)
   Genes: (peg.3032) or (peg.12) or (peg.4508) or (peg.1242) or (peg.3922) or (peg.5494) or (peg.153) or (peg.3306) or (peg.501) or (peg.1962) or (peg.2579)

8. isohexadecanoyl-cardiolipin synthase (rxn10342)
   2 Diisohexadecanoylphosphatidylglycerol <=> Glycerol + Isohexadecanoylcardiolipin (B. subtilis)  (cytosol)
   Genes: (peg.3032) or (peg.12) or (peg.4508) or (peg.1242) or (peg.3922) or (peg.5494) or (peg.153) or (peg.3306) or (peg.501) or (peg.1962) or (peg.2579)

9. isopentadecanoyl-cardiolipin synthase (rxn10340)
   2 Diisopentadecanoylphosphatidylglycerol <=> Glycerol + Isopentadecanoylcardiolipin (B. subtilis)  (cytosol)
   Genes: (peg.3032) or (peg.12) or (peg.4508) or (peg.1242) or (peg.3922) or (peg.5494) or (peg.153) or (peg.3306) or (peg.501) or (peg.1962) or (peg.2579)

10. isotetradecanoyl-cardiolipin synthase (rxn10339)
   2 Diisotetradecanoylphosphatidylglycerol <=> Glycerol + Isotetradecanoylcardiolipin (B. subtilis)  (cytosol)
   Genes: (peg.3032) or (peg.12) or (peg.4508) or (peg.1242) or (peg.3922) or (peg.5494) or (peg.153) or (peg.3306) or (peg.501) or (peg.1962) or (peg.2579)

11. palmitoyl-cardiolipin synthase (rxn10334)
   2 Phosphatidylglycerol dihexadecanoyl <=> Glycerol + Palmitoylcardiolipin (B. subtilis)  (cytosol)
   Genes: (peg.3032) or (peg.12) or (peg.4508) or (peg.1242) or (peg.3922) or (peg.5494) or (peg.153) or (peg.3306) or (peg.501) or (peg.1962) or (peg.2579)

12. Glycerophosphodiester phosphodiesterase (Glycerophosphoglycerol) (rxn08669), EC 3.1.4.46
   H2O + Glycerophosphoglycerol <=> Glycerol-3-phosphate + Glycerol  (cytosol)
   Genes: (peg.4286) or (peg.336) or (peg.4862)

13. Lysophospholipase L1 (2-acylglycerophosphotidate, n-C16:1) (periplasm) (rxn08800), EC 3.1.1.5
   H2O + 1-hexadec-9-enoyl-sn-glycerol 3-phosphate <=> H+ + Glycerol-3-phosphate + hexadecenoate  (cytosol)
   Genes: (peg.4011) or (peg.2639) or (peg.6086)

14. Lysophospholipase L2 (2-acylglycerophosphotidate, n-C18:1) (rxn08823), EC 3.1.1.5
   H2O + 2-octadec-11-enoyl-sn-glycerol 3-phosphate <=> H+ + Glycerol-3-phosphate + octadecenoate  (cytosol)
   Genes: (peg.4011) or (peg.2639) or (peg.6086)

15. Phosphatidylglycerol synthase (n-C18:0) (rxn09113), EC 2.7.8.5
   Glycerol-3-phosphate + CDP-1,2-dioctadecanoylglycerol <=> CMP + Phosphatidylglycerophosphate dioctadecanoyl  (cytosol)
   Genes: (peg.2009) or (peg.5348)

16. phosphatidylglycerol phosphate phosphatase (n-C18:0) (rxn09106), EC 3.1.3.27
   H2O + Phosphatidylglycerophosphate dioctadecanoyl => Phosphate + H+ + Phosphatidylglycerol dioctadecanoyl  (cytosol)
   Genes: (peg.5462) or (peg.534)

17. Phospholipase A2 (phosphatidylglycerol, n-C18:0) (periplasm) (rxn09163), EC 3.1.1.4
   H2O + Phosphatidylglycerol dioctadecanoyl <=> H+ + ocdca + 1-Acyl-sn-glycero-3-phosphoglycerol octadecanoyl  (cytosol)
   Genes: peg.757

18. Phospholipase A2 (phosphatidate, n-C18:0) (periplasm) (rxn09149), EC 3.1.1.4
   H2O + 1,2-dioctadecanoyl-sn-glycerol 3-phosphate <=> H+ + ocdca + 1-octadecanoyl-sn-glycerol 3-phosphate  (cytosol)
   Genes: peg.757

19. Phospholipase A1 (phosphatidate, n-C18:0) (periplasm) (rxn09128), EC 3.1.1.32
   H2O + 1,2-dioctadecanoyl-sn-glycerol 3-phosphate <=> H+ + ocdca + 2-octadecanoyl-sn-glycerol 3-phosphate  (cytosol)
   Genes: peg.757

20. Phospholipase A1 (phosphatidylglycerol, n-C18:0) (periplasm) (rxn09142), EC 3.1.1.32
   H2O + Phosphatidylglycerol dioctadecanoyl <=> H+ + ocdca + 2-Acyl-sn-glycero-3-phosphoglycerol octadecanoyl  (cytosol)
   Genes: peg.757

21. Lysophospholipase L2 (2-acylglycerophosphotidate, n-C18:0) (rxn08822), EC 3.1.1.5
   H2O + 2-octadecanoyl-sn-glycerol 3-phosphate <=> H+ + Glycerol-3-phosphate + ocdca  (cytosol)
   Genes: (peg.4011) or (peg.2639) or (peg.6086)

22. glycerol-3-phosphate acyltransferase (C14:0) (rxn08547), EC 2.3.1.15
   Glycerol-3-phosphate + Myristoyl-ACP => ACP + 1-tetradecanoyl-sn-glycerol 3-phosphate  (cytosol)
   Genes: peg.1571 and peg.4415

23. 2-methylpropionyl-CoA:[acyl-carrier-protein] transferase (rxn05408), EC 2.3.1.0
   Isobutyryl-CoA + ACP <=> CoA + isobutyryl-ACP  (cytosol)
   Genes: (peg.2924) or (peg.1573)

24. 2-methylpropionyl-ACP:malonyl-[acyl-carrier-protein] C-acyltransferase (decarboxylating) (rxn05409), EC 2.3.1.0
   H+ + Malonyl-acyl-carrierprotein- + isobutyryl-ACP => CO2 + ACP + 4-methyl-3-oxo-pentanoyl-ACP  (cytosol)
   Genes: (peg.1572 and peg.1576 and peg.2276 and peg.36) or (peg.1572 and peg.2276 and peg.2282 and peg.36) or (peg.1572 and peg.2172) or (peg.2172 and peg.2276) or (peg.2276 and peg.2282) or (peg.1572 and peg.1576)

25. 3-methylbutanoyl-CoA:[acyl-carrier-protein] transferase (rxn05383), EC 2.3.1.0
   Isovaleryl-CoA + ACP <=> CoA + isovaleryl-ACP  (cytosol)
   Genes: (peg.2924) or (peg.1573)

26. 3-methylbutanoyl-ACP:malonyl-[acyl-carrier-protein] C-acyltransferase (decarboxylating) (rxn05384), EC 2.3.1.0
   H+ + Malonyl-acyl-carrierprotein- + isovaleryl-ACP => CO2 + ACP + 5-methyl-3-oxo-hexanoyl-ACP  (cytosol)
   Genes: (peg.1572 and peg.1576 and peg.2276 and peg.36) or (peg.1572 and peg.2276 and peg.2282 and peg.36) or (peg.1572 and peg.2172) or (peg.2172 and peg.2276) or (peg.2276 and peg.2282) or (peg.1572 and peg.1576)

27. 14-methyl-pentadecanoyl-ACP:[acyl-carrier-protein] transferase (rxn05456), EC 2.3.1.0
   CoA + 14-methyl-pentadecanoyl-ACP <=> fa6coa + ACP  (cytosol)
   Genes: (peg.2924) or (peg.1573)

28. isohexadecanoyl-1-acylglycerol-3-phosphate O-acyltransferase (rxn10219), EC 2.3.1.51
   fa6coa + 1-isohexadecanoyl-sn-glycerol 3-phosphate => CoA + 1,2-diisohexadecanoyl-sn-glycerol 3-phosphate  (cytosol)
   Genes: (peg.1020) or (peg.5352) or (peg.5275)

29. isohexadecanoyl-phosphatidate cytidylyltransferase (rxn10225), EC 2.7.7.41
   CTP + 1,2-diisohexadecanoyl-sn-glycerol 3-phosphate <=> PPi + CDP-1,2-diisohexadecanoylglycerol  (cytosol)
   Genes: (peg.5353) or (peg.1019) or (peg.3366)

30. isohexadecanoyl-CDPdiacylglycerol:sn-glycerol-3-phosphate 3-phosphatidyltransferase (rxn10264), EC 2.7.8.5
   Glycerol-3-phosphate + CDP-1,2-diisohexadecanoylglycerol <=> CMP + Diisohexadecanoylphosphatidylglycerophosphate  (cytosol)
   Genes: (peg.2009) or (peg.5348)

31. isohexadecanoyl-Phosphatidylglycerophosphate phosphohydrolase (rxn10270), EC 3.1.3.27
   H2O + Diisohexadecanoylphosphatidylglycerophosphate => Phosphate + H+ + Diisohexadecanoylphosphatidylglycerol  (cytosol)
   Genes: (peg.5462) or (peg.534)

32. isohexadecanoyl-CDPdiacylglycerol-serine O-phosphatidyltransferase (rxn10231), EC 2.7.8.8
   L-Serine + CDP-1,2-diisohexadecanoylglycerol => CMP + H+ + Diisohexadecanoylphosphatidylserine  (cytosol)
   Genes: (peg.2460) or (peg.2610)

33. isohexadecanoyl-phosphatidylserine decarboxylase (rxn10237), EC 4.1.1.65
   2 H+ + Diisohexadecanoylphosphatidylserine <=> CO2 + Diisohexadecanoylphosphatidylethanolamine  (cytosol)
   Genes: peg.1935

34. isohexadecanoyl-Diacylglycerol kinase (rxn10258), EC 2.7.1.107
   ATP + 1,2-Diisohexadecanoyl-sn-glycerol <=> ADP + 1,2-diisohexadecanoyl-sn-glycerol 3-phosphate  (cytosol)
   Genes: peg.2600

35. isohexadecanoyl-glycerol-3-phosphate O-acyltransferase (rxn10210), EC 2.3.1.15
   Glycerol-3-phosphate + fa6coa => CoA + 1-isohexadecanoyl-sn-glycerol 3-phosphate  (cytosol)
   Genes: peg.1571 and peg.4415

36. 12-methyl-tridecanoyl-ACP:[acyl-carrier-protein] transferase (rxn05455), EC 2.3.1.0
   CoA + 12-methyl-tridecanoyl-ACP <=> fa1coa + ACP  (cytosol)
   Genes: (peg.2924) or (peg.1573)

37. isotetradecanoyl-glycerol-3-phosphate O-acyltransferase (rxn10207), EC 2.3.1.15
   Glycerol-3-phosphate + fa1coa => CoA + 1-isotetradecanoyl-sn-glycerol 3-phosphate  (cytosol)
   Genes: peg.1571 and peg.4415

38. isotetradecanoyl-1-acylglycerol-3-phosphate O-acyltransferase (rxn10216), EC 2.3.1.51
   fa1coa + 1-isotetradecanoyl-sn-glycerol 3-phosphate => CoA + 1,2-diisotetradecanoyl-sn-glycerol 3-phosphate  (cytosol)
   Genes: (peg.1020) or (peg.5352) or (peg.5275)

39. isotetradecanoyl-Diacylglycerol kinase (rxn10255), EC 2.7.1.107
   ATP + 1,2-Diisotetradecanoyl-sn-glycerol <=> ADP + 1,2-diisotetradecanoyl-sn-glycerol 3-phosphate  (cytosol)
   Genes: peg.2600

40. isotetradecanoyl-phosphatidate cytidylyltransferase (rxn10222), EC 2.7.7.41
   CTP + 1,2-diisotetradecanoyl-sn-glycerol 3-phosphate <=> PPi + CDP-1,2-diisotetradecanoylglycerol  (cytosol)
   Genes: (peg.5353) or (peg.1019) or (peg.3366)

41. isotetradecanoyl-CDPdiacylglycerol:sn-glycerol-3-phosphate 3-phosphatidyltransferase (rxn10261), EC 2.7.8.5
   Glycerol-3-phosphate + CDP-1,2-diisotetradecanoylglycerol <=> CMP + Diisotetradecanoylphosphatidylglycerophosphate  (cytosol)
   Genes: (peg.2009) or (peg.5348)

42. isotetradecanoyl-Phosphatidylglycerophosphate phosphohydrolase (rxn10267), EC 3.1.3.27
   H2O + Diisotetradecanoylphosphatidylglycerophosphate => Phosphate + H+ + Diisotetradecanoylphosphatidylglycerol  (cytosol)
   Genes: (peg.5462) or (peg.534)

43. isotetradecanoyl-CDPdiacylglycerol-serine O-phosphatidyltransferase (rxn10228), EC 2.7.8.8
   L-Serine + CDP-1,2-diisotetradecanoylglycerol => CMP + H+ + Diisotetradecanoylphosphatidylserine  (cytosol)
   Genes: (peg.2460) or (peg.2610)

44. isotetradecanoyl-phosphatidylserine decarboxylase (rxn10234), EC 4.1.1.65
   2 H+ + Diisotetradecanoylphosphatidylserine <=> CO2 + Diisotetradecanoylphosphatidylethanolamine  (cytosol)
   Genes: peg.1935

45. 13-methyl-tetra-decanoyl-ACP:[acyl-carrier-protein] transferase (rxn05453), EC 2.3.1.0
   CoA + 13-methyl-tetra-decanoyl-ACP <=> fa3coa + ACP  (cytosol)
   Genes: (peg.2924) or (peg.1573)

46. isopentadecanoyl-1-acylglycerol-3-phosphate O-acyltransferase (rxn10217), EC 2.3.1.51
   fa3coa + 1-isopentadecanoyl-sn-glycerol 3-phosphate => CoA + 1,2-diisopentadecanoyl-sn-glycerol 3-phosphate  (cytosol)
   Genes: (peg.1020) or (peg.5352) or (peg.5275)

47. isopentadecanoyl-phosphatidate cytidylyltransferase (rxn10223), EC 2.7.7.41
   CTP + 1,2-diisopentadecanoyl-sn-glycerol 3-phosphate <=> PPi + CDP-1,2-diisopentadecanoylglycerol  (cytosol)
   Genes: (peg.5353) or (peg.1019) or (peg.3366)

48. isopentadecanoyl-CDPdiacylglycerol:sn-glycerol-3-phosphate 3-phosphatidyltransferase (rxn10262), EC 2.7.8.5
   Glycerol-3-phosphate + CDP-1,2-diisopentadecanoylglycerol <=> CMP + Diisopentadecanoylphosphatidylglycerophosphate  (cytosol)
   Genes: (peg.2009) or (peg.5348)

49. isopentadecanoyl-Phosphatidylglycerophosphate phosphohydrolase (rxn10268), EC 3.1.3.27
   H2O + Diisopentadecanoylphosphatidylglycerophosphate => Phosphate + H+ + Diisopentadecanoylphosphatidylglycerol  (cytosol)
   Genes: (peg.5462) or (peg.534)

50. isopentadecanoyl-CDPdiacylglycerol-serine O-phosphatidyltransferase (rxn10229), EC 2.7.8.8
   L-Serine + CDP-1,2-diisopentadecanoylglycerol => CMP + H+ + Diisopentadecanoylphosphatidylserine  (cytosol)
   Genes: (peg.2460) or (peg.2610)

51. isopentadecanoyl-phosphatidylserine decarboxylase (rxn10235), EC 4.1.1.65
   2 H+ + Diisopentadecanoylphosphatidylserine <=> CO2 + Diisopentadecanoylphosphatidylethanolamine  (cytosol)
   Genes: peg.1935

52. isopentadecanoyl-Diacylglycerol kinase (rxn10256), EC 2.7.1.107
   ATP + 1,2-Diisopentadecanoyl-sn-glycerol <=> ADP + 1,2-diisopentadecanoyl-sn-glycerol 3-phosphate  (cytosol)
   Genes: peg.2600

53. isopentadecanoyl-glycerol-3-phosphate O-acyltransferase (rxn10208), EC 2.3.1.15
   Glycerol-3-phosphate + fa3coa => CoA + 1-isopentadecanoyl-sn-glycerol 3-phosphate  (cytosol)
   Genes: peg.1571 and peg.4415

54. 12-methyl-tetra-decanoyl-ACP:[acyl-carrier-protein] transferase (rxn05451), EC 2.3.1.0
   CoA + 12-methyl-tetra-decanoyl-ACP <=> fa4coa + ACP  (cytosol)
   Genes: (peg.2924) or (peg.1573)

55. anteisopentadecanoyl-glycerol-3-phosphate O-acyltransferase (rxn10209), EC 2.3.1.15
   Glycerol-3-phosphate + fa4coa => CoA + 1-anteisopentadecanoyl-sn-glycerol 3-phosphate  (cytosol)
   Genes: peg.1571 and peg.4415

56. anteisopentadecanoyl-1-acylglycerol-3-phosphate O-acyltransferase (rxn10218), EC 2.3.1.51
   fa4coa + 1-anteisopentadecanoyl-sn-glycerol 3-phosphate => CoA + 1,2-dianteisopentadecanoyl-sn-glycerol 3-phosphate  (cytosol)
   Genes: (peg.1020) or (peg.5352) or (peg.5275)

57. anteisopentadecanoyl-Diacylglycerol kinase (rxn10257), EC 2.7.1.107
   ATP + 1,2-Dianteisopentadecanoyl-sn-glycerol <=> ADP + 1,2-dianteisopentadecanoyl-sn-glycerol 3-phosphate  (cytosol)
   Genes: peg.2600

58. anteisopentadecanoyl-phosphatidate cytidylyltransferase (rxn10224), EC 2.7.7.41
   CTP + 1,2-dianteisopentadecanoyl-sn-glycerol 3-phosphate <=> PPi + CDP-1,2-dianteisopentadecanoylglycerol  (cytosol)
   Genes: (peg.5353) or (peg.1019) or (peg.3366)

59. anteisopentadecanoyl-CDPdiacylglycerol-serine O-phosphatidyltransferase (rxn10230), EC 2.7.8.8
   L-Serine + CDP-1,2-dianteisopentadecanoylglycerol => CMP + H+ + Dianteisopentadecanoylphosphatidylserine  (cytosol)
   Genes: (peg.2460) or (peg.2610)

60. anteisopentadecanoyl-phosphatidylserine decarboxylase (rxn10236), EC 4.1.1.65
   2 H+ + Dianteisopentadecanoylphosphatidylserine <=> CO2 + Dianteisopentadecanoylphosphatidylethanolamine  (cytosol)
   Genes: peg.1935

61. anteisopentadecanoyl-CDPdiacylglycerol:sn-glycerol-3-phosphate 3-phosphatidyltransferase (rxn10263), EC 2.7.8.5
   Glycerol-3-phosphate + CDP-1,2-dianteisopentadecanoylglycerol <=> CMP + Dianteisopentadecanoylphosphatidylglycerophosphate  (cytosol)
   Genes: (peg.2009) or (peg.5348)

62. anteisopentadecanoyl-Phosphatidylglycerophosphate phosphohydrolase (rxn10269), EC 3.1.3.27
   H2O + Dianteisopentadecanoylphosphatidylglycerophosphate => Phosphate + H+ + Dianteisopentadecanoylphosphatidylglycerol  (cytosol)
   Genes: (peg.5462) or (peg.534)

63. anteisopentadecanoyl-cardiolipin synthase (rxn10341)
   2 Dianteisopentadecanoylphosphatidylglycerol <=> Glycerol + Anteisopentadecanoylcardiolipin (B. subtilis)  (cytosol)
   Genes: (peg.3032) or (peg.12) or (peg.4508) or (peg.1242) or (peg.3922) or (peg.5494) or (peg.153) or (peg.3306) or (peg.501) or (peg.1962) or (peg.2579)

64. anteisoheptadecanoyl-cardiolipin synthase (rxn10338)
   2 Dianteisoheptadecanoylphosphatidylglycerol <=> Glycerol + Anteisoheptadecanoylcardiolipin (B. subtilis)  (cytosol)
   Genes: (peg.3032) or (peg.12) or (peg.4508) or (peg.1242) or (peg.3922) or (peg.5494) or (peg.153) or (peg.3306) or (peg.501) or (peg.1962) or (peg.2579)

65. stearoyl-cardiolipin synthase (rxn10336)
   2 Phosphatidylglycerol dioctadecanoyl <=> Glycerol + Stearoylcardiolipin (B. subtilis)  (cytosol)
   Genes: (peg.3032) or (peg.12) or (peg.4508) or (peg.1242) or (peg.3922) or (peg.5494) or (peg.153) or (peg.3306) or (peg.501) or (peg.1962) or (peg.2579)

66. myristoyl-cardiolipin synthase (rxn10335)
   2 Phosphatidylglycerol ditetradecanoyl <=> Glycerol + Myristoylcardiolipin (B. subtilis)  (cytosol)
   Genes: (peg.3032) or (peg.12) or (peg.4508) or (peg.1242) or (peg.3922) or (peg.5494) or (peg.153) or (peg.3306) or (peg.501) or (peg.1962) or (peg.2579)

67. Biomass (bio02243)
   34.7965 H2O + 40.1701 ATP + 0.00481184 NAD + 0.00481184 NADP + 0.00481184 CoA + 0.00481184 FAD + 0.00481184 Pyridoxal phosphate + 0.00481184 S-Adenosyl-L-methionine + 0.256013 L-Glutamate + 0.00481184 Mn2+ + 0.595803 Glycine + 0.00481184 Zn2+ + 0.500058 L-Alanine + 0.209101 GTP + 0.333546 L-Lysine + 0.234679 L-Aspartate + 0.00481184 Sulfate + 0.288275 L-Arginine + 0.129877 CTP + 0.256013 L-Glutamine + 0.209702 L-Serine + 0.00481184 TPP + 0.00481184 Cu2+ + 0.149341 L-Methionine + 0.140267 UTP + 0.00481184 Ca2+ + 0.0551573 L-Tryptophan + 0.180562 L-Phenylalanine + 0.134251 L-Tyrosine + 0.0889802 L-Cysteine + 0.00481184 Tetrahydrofolate + 0.00481184 Cl- + 0.438657 L-Leucine + 0.0235027 dATP + 0.0926226 L-Histidine + 0.215426 L-Proline + 0.234679 L-Asparagine + 0.00481184 Co2+ + 0.411598 L-Valine + 0.246647 L-Threonine + 0.00481184 Calomide + 0.00481184 10-Formyltetrahydrofolate + 0.00481184 K+ + 0.00481184 Riboflavin + 0.00481184 Mg_Mg + 0.00481184 Spermidine + 0.282551 L-Isoleucine + 0.00481184 5-Methyltetrahydrofolate + 0.0235027 TTP + 0.0924765 Bactoprenyl diphosphate + 0.00481184 Fe2+ + 0.00481184 fe3 + 0.00481184 ACP + 0.010648 phosphatidylethanolamine dioctadecanoyl + 0.010648 Phosphatidylglycerol dioctadecanoyl + 0.00481184 Ubiquinone-8 + 0.0924765 Peptidoglycan polymer (n subunits) + 0.010648 Diisoheptadecanoylphosphatidylethanolamine + 0.010648 Dianteisoheptadecanoylphosphatidylethanolamine + 0.010648 Diisoheptadecanoylphosphatidylglycerol + 0.010648 Dianteisoheptadecanoylphosphatidylglycerol + 0.010648 Stearoylcardiolipin (B. subtilis) + 0.010648 Isoheptadecanoylcardiolipin (B. subtilis) + 0.010648 Anteisoheptadecanoylcardiolipin (B. subtilis) + Protein biosynthesis + DNA replication + RNA transcription => 40 ADP + 39.9952 Phosphate + 0.602377 PPi + 40 H+ + 0.00481184 Dimethylbenzimidazole + 0.00481184 Cobinamide + Biomass + 0.00481184 apo-ACP + 0.0924765 Peptidoglycan polymer (n-1 subunits)  (cytosol)
   Genes: BOF

68. Peptidoglycan subunit synthesis (rxn10199)
   Undecaprenyl-diphospho-N-acetylmuramoyl--N-acetylglucosamine-L-ala-D-glu-meso-2-6-diaminopimeloyl-D-ala-D-ala + Peptidoglycan polymer (n-1 subunits) <=> Bactoprenyl diphosphate + Peptidoglycan polymer (n subunits)  (cytosol)
   Genes: (peg.6064) or (peg.1504) or (peg.26) or (peg.1261)

69. 2-methylbutanoyl-CoA:[acyl-carrier-protein] transferase (rxn05358), EC 2.3.1.0
   2-Methylbutyryl-CoA + ACP <=> CoA + 2-methylbutyryl-ACP  (cytosol)
   Genes: (peg.2924) or (peg.1573)

70. 4-methyl-3-oxo-hexanoyl-ACP:malonyl-[acyl-carrier-protein] C-acyltransferase (decarboxylating) (rxn05359), EC 2.3.1.0
   H+ + Malonyl-acyl-carrierprotein- + 2-methylbutyryl-ACP => CO2 + ACP + 4-methyl-3-oxo-hexanoyl-ACP  (cytosol)
   Genes: (peg.1572 and peg.1576 and peg.2276 and peg.36) or (peg.1572 and peg.2276 and peg.2282 and peg.36) or (peg.1572 and peg.2172) or (peg.2172 and peg.2276) or (peg.2276 and peg.2282) or (peg.1572 and peg.1576)

71. tetradecanoyl-ACP:[acyl-carrier-protein] transferase (rxn05457), EC 2.3.1.1
   CoA + Myristoyl-ACP <=> Myristoyl-CoA + ACP  (cytosol)
   Genes: (peg.2924) or (peg.1573)

72. myristoyl-glycerol-3-phosphate O-acyltransferase (rxn10203), EC 2.3.1.15
   Glycerol-3-phosphate + Myristoyl-CoA => CoA + 1-tetradecanoyl-sn-glycerol 3-phosphate  (cytosol)
   Genes: peg.1571 and peg.4415

73. Phospholipase A2 (phosphatidate, n-C14:0) (periplasm) (rxn09145), EC 3.1.1.4
   H2O + 1,2-ditetradecanoyl-sn-glycerol 3-phosphate <=> H+ + Myristic acid + 1-tetradecanoyl-sn-glycerol 3-phosphate  (cytosol)
   Genes: peg.757

74. Lysophospholipase L2 (2-acylglycerophosphotidate, n-C14:0) (rxn08818), EC 3.1.1.5
   H2O + 2-tetradecanoyl-sn-glycerol 3-phosphate <=> H+ + Glycerol-3-phosphate + Myristic acid  (cytosol)
   Genes: (peg.4011) or (peg.2639) or (peg.6086)

75. Phosphatidylglycerol synthase (n-C12:0) (rxn09108), EC 2.7.8.5
   Glycerol-3-phosphate + CDP-1,2-didodecanoylglycerol <=> CMP + Phosphatidylglycerophosphate didodecanoyl  (cytosol)
   Genes: (peg.2009) or (peg.5348)

76. phosphatidylglycerol phosphate phosphatase (n-C14:0) (rxn09101), EC 3.1.3.27
   H2O + Phosphatidylglycerophosphate didodecanoyl => Phosphate + H+ + Phosphatidylglycerol didodecanoyl  (cytosol)
   Genes: (peg.5462) or (peg.534)

77. Phospholipase A1 (phosphatidylglycerol, n-C12:0) (periplasm) (rxn09137), EC 3.1.1.32
   H2O + Phosphatidylglycerol didodecanoyl <=> H+ + ddca + 2-Acyl-sn-glycero-3-phosphoglycerol dodecanoyl  (cytosol)
   Genes: peg.757

78. Phospholipase A1 (phosphatidylethanolamine, n-C12:0) (periplasm) (rxn09130), EC 3.1.1.32
   H2O + phosphatidylethanolamine didodecanoyl <=> H+ + ddca + 2-Acyl-sn-glycero-3-phosphoethanolamine dodecanoyl  (cytosol)
   Genes: peg.757

79. Lysophospholipase L1 (2-acylglycerophosphoglycerol, n-C12:0) (periplasm) (rxn08810), EC 3.1.1.5
   H2O + 1-Acyl-sn-glycero-3-phosphoglycerol dodecanoyl <=> H+ + ddca + Glycerophosphoglycerol  (cytosol)
   Genes: (peg.4011) or (peg.2639) or (peg.6086)

80. Lysophospholipase L1 (2-acylglycerophosphoethanolamine, n-C12:0) (periplasm) (rxn08803), EC 3.1.1.5
   H2O + 1-Acyl-sn-glycero-3-phosphoethanolamine dodecanoyl <=> H+ + Glycerophosphoethanolamine + ddca  (cytosol)
   Genes: (peg.4011) or (peg.2639) or (peg.6086)

81. Lysophospholipase L2 (2-acylglycerophosphoethanolamine, n-C16:1) (rxn08842), EC 3.1.1.5
   H2O + 2-Acyl-sn-glycero-3-phosphoethanolamine hexadec-9-enoyl <=> H+ + Glycerophosphoethanolamine + hexadecenoate  (cytosol)
   Genes: (peg.4011) or (peg.2639) or (peg.6086)

82. Lysophospholipase L1 (2-acylglycerophosphoethanolamine, n-C16:1) (periplasm) (rxn08807), EC 3.1.1.5
   H2O + 1-Acyl-sn-glycero-3-phosphoethanolamine hexadec-9-enoyl <=> H+ + Glycerophosphoethanolamine + hexadecenoate  (cytosol)
   Genes: (peg.4011) or (peg.2639) or (peg.6086)

83. Lysophospholipase L1 (2-acylglycerophosphoethanolamine, n-C18:1) (periplasm) (rxn08809), EC 3.1.1.5
   H2O + L-2-Lysophosphatidylethanolamine <=> H+ + Glycerophosphoethanolamine + octadecenoate  (cytosol)
   Genes: (peg.4011) or (peg.2639) or (peg.6086)

84. Lysophospholipase L2 (2-acylglycerophosphoethanolamine, n-C18:1) (rxn08844), EC 3.1.1.5
   H2O + 2-Acyl-sn-glycero-3-phosphoethanolamine octadec-11-enoyl <=> H+ + Glycerophosphoethanolamine + octadecenoate  (cytosol)
   Genes: (peg.4011) or (peg.2639) or (peg.6086)

85. Lysophospholipase L1 (2-acylglycerophosphoethanolamine, n-C14:1) (periplasm) (rxn08805), EC 3.1.1.5
   H2O + 1-Acyl-sn-glycero-3-phosphoethanolamine tetradec-7-enoyl <=> H+ + Glycerophosphoethanolamine + tetradecenoate  (cytosol)
   Genes: (peg.4011) or (peg.2639) or (peg.6086)

86. Lysophospholipase L2 (2-acylglycerophosphoethanolamine, n-C14:1) (rxn08840), EC 3.1.1.5
   H2O + 2-Acyl-sn-glycero-3-phosphoethanolamine tetradec-7-enoyl <=> H+ + Glycerophosphoethanolamine + tetradecenoate  (cytosol)
   Genes: (peg.4011) or (peg.2639) or (peg.6086)

87. Lysophospholipase L1 (2-acylglycerophosphoethanolamine, n-C16:0) (periplasm) (rxn08806), EC 3.1.1.5
   H2O + 1-Acyl-sn-glycero-3-phosphoethanolamine hexadecanoyl <=> H+ + Palmitate + Glycerophosphoethanolamine  (cytosol)
   Genes: (peg.4011) or (peg.2639) or (peg.6086)

88. Phospholipase A1 (phosphatidylglycerol, n-C16:0) (periplasm) (rxn09140), EC 3.1.1.32
   H2O + Phosphatidylglycerol dihexadecanoyl <=> H+ + Palmitate + 2-Acyl-sn-glycero-3-phosphoglycerol hexadecanoyl  (cytosol)
   Genes: peg.757

89. Lysophospholipase L1 (2-acylglycerophosphoglycerol, n-C16:0) (periplasm) (rxn08813), EC 3.1.1.5
   H2O + 1-Acyl-sn-glycero-3-phosphoglycerol hexadecanoyl <=> H+ + Palmitate + Glycerophosphoglycerol  (cytosol)
   Genes: (peg.4011) or (peg.2639) or (peg.6086)

90. Phospholipase A2 (phosphatidylglycerol, n-C16:0) (periplasm) (rxn09161), EC 3.1.1.4
   H2O + Phosphatidylglycerol dihexadecanoyl <=> H+ + Palmitate + 1-Acyl-sn-glycero-3-phosphoglycerol hexadecanoyl  (cytosol)
   Genes: peg.757

91. Phospholipase A2 (phosphatidate, n-C16:0) (periplasm) (rxn09147), EC 3.1.1.4
   H2O + 1,2-dihexadecanoyl-sn-glycerol 3-phosphate <=> H+ + Palmitate + 1-hexadecanoyl-sn-glycerol 3-phosphate  (cytosol)
   Genes: peg.757

92. Phospholipase A2 (phosphatidylethanolamine, n-C16:0) (periplasm) (rxn09154), EC 3.1.1.4
   H2O + phosphatidylethanolamine dihexadecanoyl <=> H+ + Palmitate + 1-Acyl-sn-glycero-3-phosphoethanolamine hexadecanoyl  (cytosol)
   Genes: peg.757

93. Lysophospholipase L2 (2-acylglycerophosphotidate, n-C16:0) (rxn08820), EC 3.1.1.5
   H2O + 2-hexadecanoyl-sn-glycerol 3-phosphate <=> H+ + Glycerol-3-phosphate + Palmitate  (cytosol)
   Genes: (peg.4011) or (peg.2639) or (peg.6086)

94. anteisoheptadecanoyl-glycerol-3-phosphate O-acyltransferase (rxn10206), EC 2.3.1.15
   Glycerol-3-phosphate + fa12coa => CoA + 1-anteisoheptadecanoyl-sn-glycerol 3-phosphate  (cytosol)
   Genes: peg.1571 and peg.4415

95. anteisoheptadecanoyl-1-acylglycerol-3-phosphate O-acyltransferase (rxn10215), EC 2.3.1.51
   fa12coa + 1-anteisoheptadecanoyl-sn-glycerol 3-phosphate => CoA + 1,2-dianteisoheptadecanoyl-sn-glycerol 3-phosphate  (cytosol)
   Genes: (peg.1020) or (peg.5352) or (peg.5275)

96. anteisoheptadecanoyl-phosphatidate cytidylyltransferase (rxn10221), EC 2.7.7.41
   CTP + 1,2-dianteisoheptadecanoyl-sn-glycerol 3-phosphate <=> PPi + CDP-1,2-dianteisoheptadecanoylglycerol  (cytosol)
   Genes: (peg.5353) or (peg.1019) or (peg.3366)

97. anteisoheptadecanoyl-CDPdiacylglycerol-serine O-phosphatidyltransferase (rxn10227), EC 2.7.8.8
   L-Serine + CDP-1,2-dianteisoheptadecanoylglycerol => CMP + H+ + Dianteisoheptadecanoylphosphatidylserine  (cytosol)
   Genes: (peg.2460) or (peg.2610)

98. anteisoheptadecanoyl-phosphatidylserine decarboxylase (rxn10233), EC 4.1.1.65
   2 H+ + Dianteisoheptadecanoylphosphatidylserine <=> CO2 + Dianteisoheptadecanoylphosphatidylethanolamine  (cytosol)
   Genes: peg.1935

99. anteisoheptadecanoyl-CDPdiacylglycerol:sn-glycerol-3-phosphate 3-phosphatidyltransferase (rxn10260), EC 2.7.8.5
   Glycerol-3-phosphate + CDP-1,2-dianteisoheptadecanoylglycerol <=> CMP + Dianteisoheptadecanoylphosphatidylglycerophosphate  (cytosol)
   Genes: (peg.2009) or (peg.5348)

100. anteisoheptadecanoyl-Phosphatidylglycerophosphate phosphohydrolase (rxn10266), EC 3.1.3.27
   H2O + Dianteisoheptadecanoylphosphatidylglycerophosphate => Phosphate + H+ + Dianteisoheptadecanoylphosphatidylglycerol  (cytosol)
   Genes: (peg.5462) or (peg.534)

101. anteisoheptadecanoyl-Diacylglycerol kinase (rxn10254), EC 2.7.1.107
   ATP + 1,2-Dianteisoheptadecanoyl-sn-glycerol <=> ADP + 1,2-dianteisoheptadecanoyl-sn-glycerol 3-phosphate  (cytosol)
   Genes: peg.2600

102. Lysophospholipase L1 (2-acylglycerophosphotidate, n-C12:0) (periplasm) (rxn08796), EC 3.1.1.5
   H2O + 1-dodecanoyl-sn-glycerol 3-phosphate <=> H+ + Glycerol-3-phosphate + ddca  (cytosol)
   Genes: (peg.4011) or (peg.2639) or (peg.6086)

103. glycerol-3-phosphate acyltransferase (C16:0) (rxn08549), EC 2.3.1.15
   Glycerol-3-phosphate + Palmitoyl-ACP => ACP + 1-hexadecanoyl-sn-glycerol 3-phosphate  (cytosol)
   Genes: peg.1571 and peg.4415

104. 14-methyl-hexa-decanoyl-ACP:[acyl-carrier-protein] transferase (rxn05452), EC 2.3.1.0
   CoA + 14-methyl-hexa-decanoyl-ACP <=> fa12coa + ACP  (cytosol)
   Genes: (peg.2924) or (peg.1573)

105. 15-methyl-hexa-decanoyl-ACP:[acyl-carrier-protein] transferase (rxn05454), EC 2.3.1.0
   CoA + 15-methyl-hexa-decanoyl-ACP <=> fa11coa + ACP  (cytosol)
   Genes: (peg.2924) or (peg.1573)

106. isoheptadecanoyl-glycerol-3-phosphate O-acyltransferase (rxn10205), EC 2.3.1.15
   Glycerol-3-phosphate + fa11coa => CoA + 1-isoheptadecanoyl-sn-glycerol 3-phosphate  (cytosol)
   Genes: peg.1571 and peg.4415

107. stearyl-ACP:[acyl-carrier-protein] transferase (rxn05459), EC 2.3.1.3
   CoA + Octodecanoyl-ACP <=> strcoa + ACP  (cytosol)
   Genes: (peg.2924) or (peg.1573)

108. stearoyl-1-acylglycerol-3-phosphate O-acyltransferase (rxn10213), EC 2.3.1.51
   strcoa + 1-octadecanoyl-sn-glycerol 3-phosphate => CoA + 1,2-dioctadecanoyl-sn-glycerol 3-phosphate  (cytosol)
   Genes: (peg.1020) or (peg.5352) or (peg.5275)

109. CDP-diacylglycerol synthetase (n-C18:0) (rxn08311), EC 2.7.7.41
   CTP + 1,2-dioctadecanoyl-sn-glycerol 3-phosphate <=> PPi + CDP-1,2-dioctadecanoylglycerol  (cytosol)
   Genes: (peg.5353) or (peg.1019) or (peg.3366)